Ubiquinone and other terpenoid-quinone biosynthesis - Escherichia coli O157:H7 Sakai (EHEC)
KEGG pathway ecs00130
Organism: Escherichia coli O157:H7 Sakai (EHEC) (Prokaryotes > Bacteria > Enterobacteria > Escherichia)
Derived from the reference map by orthology, which does not show that the pathway is active here.
Class: Metabolism > Metabolism of cofactors and vitamins

Ubiquinone (UQ), also called coenzyme Q, and plastoquinone (PQ) are electron carriers in oxidative phosphorylation and photosynthesis, respectively. The quinoid nucleus of ubiquinone is derived from the shikimate pathway; 4-hydroxybenzoate is directly formed from chorismate in bacteria, while it can be formed from either chorismate or tyrosine in yeast. The following biosynthesis of terpenoid moiety involves reactions of prenylation, decarboxylation, and three hydroxylations alternating with three methylations. The order of these reactions are somewhat different between bacteria and yeast. Phylloquinone (vitamin K1), menaquinone (vitamin K2), and tocopherol (vitamin E) are fat-soluble vitamins. Phylloquinone is a compound present in all photosynthetic plants serving as a cofactor for photosystem I-mediated electron transport. Menaquinone is an obligatory component of the electron-transfer pathway in bacteria.

Menaquinone biosynthesis, chorismate (+ polyprenyl-PP) => menaquinol (module M00116, complete in this genome):
1. Chorismate <=> Isochorismate (R01717, EC 5.4.4.2). Catalysed by isochorismate synthase: entC (ECs_0632); menaquinone-specific isochorismate synthase: menF (ECs_3153).
2. Isochorismate => 2-Succinyl-5-enolpyruvyl-6-hydroxy-3-cyclohexene-1-carboxylate. Isochorismate + 2-Oxoglutarate <=> 2-Succinyl-5-enolpyruvyl-6-hydroxy-3-cyclohexene-1-carboxylate + CO2 (R08165, EC 2.2.1.9). Catalysed by 2-succinyl-5-enolpyruvyl-6-hydroxy-3-cyclohexene-1-carboxylate synthase: menD (ECs_3152).
3. 2-Succinyl-5-enolpyruvyl-6-hydroxy-3-cyclohexene-1-carboxylate => (1R,6R)-6-Hydroxy-2-succinylcyclohexa-2,4-diene-1-carboxylate. 2-Succinyl-5-enolpyruvyl-6-hydroxy-3-cyclohexene-1-carboxylate <=> (1R,6R)-6-Hydroxy-2-succinylcyclohexa-2,4-diene-1-carboxylate + Pyruvate (R08166, EC 4.2.99.20). Catalysed by 2-succinyl-6-hydroxy-2,4-cyclohexadiene-1-carboxylate synthase: menH (ECs_3151).
4. (1R,6R)-6-Hydroxy-2-succinylcyclohexa-2,4-diene-1-carboxylate => 2-Succinylbenzoate. 2-Succinylbenzoate + H2O <=> (1R,6R)-6-Hydroxy-2-succinylcyclohexa-2,4-diene-1-carboxylate (R04031, EC 4.2.1.113). Catalysed by o-succinylbenzoate synthase: menC (ECs_3149).
5. 2-Succinylbenzoate => 2-Succinylbenzoyl-CoA. ATP + 2-Succinylbenzoate + CoA <=> AMP + Diphosphate + 2-Succinylbenzoyl-CoA (R04030, EC 6.2.1.26). Catalysed by o-succinylbenzoate---CoA ligase: menE (ECs_3148).
6. 2-Succinylbenzoyl-CoA <=> 1,4-Dihydroxy-2-naphthoyl-CoA. 2-Succinylbenzoyl-CoA <=> 1,4-Dihydroxy-2-naphthoyl-CoA + H2O (R07263, EC 4.1.3.36). Catalysed by naphthoate synthase: menB (ECs_3150).
7. 1,4-Dihydroxy-2-naphthoyl-CoA => 1,4-Dihydroxy-2-naphthoate. 1,4-Dihydroxy-2-naphthoyl-CoA + H2O <=> 1,4-Dihydroxy-2-naphthoate + CoA (R07262, EC 3.1.2.28). Catalysed by 1,4-dihydroxy-2-naphthoyl-CoA hydrolase: menI (ECs_2393).
8. 1,4-Dihydroxy-2-naphthoate + all-trans-Polyprenyl diphosphate => Demethylmenaquinol. all-trans-Polyprenyl diphosphate + 1,4-Dihydroxy-2-naphthoate <=> Demethylmenaquinol + Diphosphate + CO2 (R10757, EC 2.5.1.74). Catalysed by 1,4-dihydroxy-2-naphthoate polyprenyltransferase: menA (ECs_4857).
9. Demethylmenaquinol => Menaquinol. Demethylmenaquinol + S-Adenosyl-L-methionine <=> Menaquinol + S-Adenosyl-L-homocysteine (R09736, EC 2.1.1.163). Catalysed by demethylmenaquinone methyltransferase / 2-methoxy-6-polyprenyl-1,4-benzoquinol methylase: ubiE (ECs_4763).

Ubiquinone biosynthesis, prokaryotes, chorismate (+ polyprenyl-PP) => ubiquinol (module M00117, complete in this genome):
1. Chorismate <=> 4-Hydroxybenzoate. 4-Hydroxybenzoate + Pyruvate <=> Chorismate (R01302, EC 4.1.3.40). Catalysed by chorismate lyase: ubiC (ECs_5022).
2. 4-Hydroxybenzoate + all-trans-Polyprenyl diphosphate => 4-Hydroxy-3-polyprenylbenzoate. all-trans-Polyprenyl diphosphate + 4-Hydroxybenzoate <=> 4-Hydroxy-3-polyprenylbenzoate + Diphosphate (R05000, EC 2.5.1.39). Catalysed by 4-hydroxybenzoate polyprenyltransferase: ubiA (ECs_5023).
3. 4-Hydroxy-3-polyprenylbenzoate => 2-Polyprenylphenol. 2-Polyprenylphenol + CO2 <=> 4-Hydroxy-3-polyprenylbenzoate (R04985, EC 4.1.1.98). Catalysed by 4-hydroxy-3-polyprenylbenzoate decarboxylase: ubiD (ECs_4771); flavin prenyltransferase: ubiX (ECs_3195), kpdB (ECs_3593).
4. 2-Polyprenylphenol => 2-Polyprenyl-6-hydroxyphenol. 2-Polyprenylphenol + NADPH + H+ + Oxygen <=> 2-Polyprenyl-6-hydroxyphenol + NADP+ + H2O (R08768, EC 1.14.13.240). Catalysed by 2-polyprenylphenol 6-hydroxylase: ubiI (ECs_3777).
5. 2-Polyprenyl-6-hydroxyphenol => 2-Polyprenyl-6-methoxyphenol. 2-Polyprenyl-6-hydroxyphenol + S-Adenosyl-L-methionine <=> 2-Polyprenyl-6-methoxyphenol + S-Adenosyl-L-homocysteine (R08769, EC 2.1.1.222). Catalysed by 2-polyprenyl-6-hydroxyphenyl methylase / 3-demethylubiquinone-9 3-methyltransferase: ubiG (ECs_3115).
6. 2-Polyprenyl-6-methoxyphenol => 2-Methoxy-6-all-trans-polyprenyl-1,4-benzoquinol. 2-Polyprenyl-6-methoxyphenol + Oxygen <=> 2-Methoxy-6-all-trans-polyprenyl-1,4-benzoquinol + H2O (R12658, EC 1.14.13.-). Catalysed by 2-octaprenyl-6-methoxyphenol hydroxylase: ubiH (ECs_3778).
7. 2-Methoxy-6-all-trans-polyprenyl-1,4-benzoquinol => 5-Methoxy-2-methyl-3-(all-trans-polyprenyl)benzene-1,4-diol. S-Adenosyl-L-methionine + 2-Methoxy-6-all-trans-polyprenyl-1,4-benzoquinol <=> S-Adenosyl-L-homocysteine + 5-Methoxy-2-methyl-3-(all-trans-polyprenyl)benzene-1,4-diol (R09737, EC 2.1.1.201). Catalysed by demethylmenaquinone methyltransferase / 2-methoxy-6-polyprenyl-1,4-benzoquinol methylase: ubiE.
8. 5-Methoxy-2-methyl-3-(all-trans-polyprenyl)benzene-1,4-diol => 3-Demethylubiquinol. 5-Methoxy-2-methyl-3-(all-trans-polyprenyl)benzene-1,4-diol + Reduced acceptor + Oxygen <=> 3-Demethylubiquinol + Acceptor + H2O (R12067, EC 1.14.99.60). Catalysed by 3-demethoxyubiquinol 3-hydroxylase: ubiF (ECs_0700).
9. 3-Demethylubiquinol => Ubiquinol. S-Adenosyl-L-methionine + 3-Demethylubiquinol <=> S-Adenosyl-L-homocysteine + Ubiquinol (R12657, EC 2.1.1.64). Catalysed by 2-polyprenyl-6-hydroxyphenyl methylase / 3-demethylubiquinone-9 3-methyltransferase: ubiG.

Ubiquinone biosynthesis, O2-independent, prokaryotes, chorismate (+ polyprenyl-PP) => ubiquinol (module M00989, complete in this genome):
1. Chorismate <=> 4-Hydroxybenzoate. Reaction R01302 (ubiC), as in step 1 of module M00117.
2. 4-Hydroxybenzoate + all-trans-Polyprenyl diphosphate => 4-Hydroxy-3-polyprenylbenzoate. Reaction R05000 (ubiA), as in step 2 of module M00117.
3. 4-Hydroxy-3-polyprenylbenzoate => 2-Polyprenylphenol. Reaction R04985 (ubiD, ubiX, kpdB), as in step 3 of module M00117.
4. 2-Polyprenylphenol => 2-Polyprenyl-6-hydroxyphenol. 2-Polyprenylphenol + Prephenate + Acceptor <=> 2-Polyprenyl-6-hydroxyphenol + Phenylpyruvate + CO2 + Reduced acceptor (R13439, EC 1.97.1.15). Catalysed by 2-(all-trans-polyprenyl)phenol 6-hydroxylase (prephenate) UbiU: yhbU (ECs_4039); 2-(all-trans-polyprenyl)phenol 6-hydroxylase (prephenate) UbiV: yhbV (ECs_4040).
5. 2-Polyprenyl-6-hydroxyphenol => 2-Polyprenyl-6-methoxyphenol. Reaction R08769 (ubiG), as in step 5 of module M00117.
6. 2-Polyprenyl-6-methoxyphenol => 2-Methoxy-6-all-trans-polyprenyl-1,4-benzoquinol. 2-Polyprenyl-6-methoxyphenol + Prephenate + Acceptor <=> 2-Methoxy-6-all-trans-polyprenyl-1,4-benzoquinol + Phenylpyruvate + CO2 + Reduced acceptor (R13440, EC 1.97.1.15). Catalysed by 2-(all-trans-polyprenyl)phenol 6-hydroxylase (prephenate) UbiU: yhbU; 2-(all-trans-polyprenyl)phenol 6-hydroxylase (prephenate) UbiV: yhbV.
7. 2-Methoxy-6-all-trans-polyprenyl-1,4-benzoquinol => 5-Methoxy-2-methyl-3-(all-trans-polyprenyl)benzene-1,4-diol. Reaction R09737 (ubiE), as in step 7 of module M00117.
8. 5-Methoxy-2-methyl-3-(all-trans-polyprenyl)benzene-1,4-diol => 3-Demethylubiquinol. 5-Methoxy-2-methyl-3-(all-trans-polyprenyl)benzene-1,4-diol + Prephenate + Acceptor <=> 3-Demethylubiquinol + Phenylpyruvate + CO2 + Reduced acceptor (R13441, EC 1.97.1.15). Catalysed by 2-(all-trans-polyprenyl)phenol 6-hydroxylase (prephenate) UbiU: yhbU; 2-(all-trans-polyprenyl)phenol 6-hydroxylase (prephenate) UbiV: yhbV.
9. 3-Demethylubiquinol => Ubiquinol. Reaction R12657 (ubiG), as in step 9 of module M00117.

Further reactions:
- Phylloquinone => Phylloquinol. Phylloquinone + NADH + H+ <=> Phylloquinol + NAD+ (R03816, EC 1.6.5.2). Catalysed by NAD(P)H dehydrogenase (quinone): qorB (ECs_5189).
- Links 2-Polyprenyl-3-methyl-6-methoxy-1,4-benzoquinone and 2-Polyprenyl-3-methyl-5-hydroxy-6-methoxy-1,4-benzoquinone. 2-Polyprenyl-3-methyl-6-methoxy-1,4-benzoquinone + Reduced acceptor + Oxygen <=> 2-Polyprenyl-3-methyl-5-hydroxy-6-methoxy-1,4-benzoquinone + Acceptor + H2O (R08775, EC 1.14.13.-). Catalysed by 3-demethoxyubiquinol 3-hydroxylase: ubiF.
- Menaquinone => Menaquinol. Menaquinone + H+ + NADH <=> Menaquinol + NAD+ (R02964, EC 1.6.5.2). Catalysed by NAD(P)H dehydrogenase (quinone): qorB.
- 2-Polyprenyl-6-methoxyphenol + Oxygen <=> 2-Polyprenyl-6-methoxy-1,4-benzoquinone + H2O (R08773, EC 1.14.13.-). Catalysed by 2-octaprenyl-6-methoxyphenol hydroxylase: ubiH.
- 2-Polyprenyl-6-methoxy-1,4-benzoquinone + S-Adenosyl-L-methionine <=> 2-Polyprenyl-3-methyl-6-methoxy-1,4-benzoquinone + S-Adenosyl-L-homocysteine (R08774). Catalysed by demethylmenaquinone methyltransferase / 2-methoxy-6-polyprenyl-1,4-benzoquinol methylase: ubiE.

Other genes on the map:
- yhbT (ECs_4038): SCP-2 sterol transfer family protein [K24843]

Compounds on the reference map, across all species:
L-Tyrosine; 4-Hydroxybenzoate; p-Coumaroyl-CoA; Chorismate; Geranyl diphosphate; Geranylgeranyl diphosphate; Ubiquinol; Ubiquinone; trans-Cinnamate; Homogentisate; 4-Coumarate; Menaquinone; Isochorismate; 3-(4-Hydroxyphenyl)pyruvate; Phylloquinone; alpha-Tocopherol; gamma-Tocopherol; 2-Succinylbenzoate; 4-Hydroxybenzoyl-CoA; 2-Succinylbenzoyl-CoA; Phylloquinol; 1,4-Dihydroxy-2-naphthoate; (R)-3-(4-Hydroxyphenyl)lactate; 4-(beta-D-Glucosyloxy)benzoate; all-trans-Nonaprenyl diphosphate; Phytyl diphosphate; 2-Polyprenylphenol; (1R,6R)-6-Hydroxy-2-succinylcyclohexa-2,4-diene-1-carboxylate; Menaquinol; all-trans-Polyprenyl diphosphate; 4-Hydroxy-3-polyprenylbenzoate; Vitamin K1 epoxide; Spirodilactone; Geranylhydroquinone; 2-Phytyl-1,4-naphthoquinone; delta-Tocopherol; beta-Tocopherol; alpha-Tocotrienol; beta-Tocotrienol; gamma-Tocotrienol; delta-Tocotrienol; 1,4-Dihydroxy-2-naphthoyl-CoA; 2-Methyl-6-phytylquinol; 2,3-Dimethyl-5-phytylquinol; 2-Succinyl-5-enolpyruvyl-6-hydroxy-3-cyclohexene-1-carboxylate; Plastoquinol-9; Futalosine; Dehypoxanthine futalosine; Cyclic dehypoxanthine futalosine; 1,4-Dihydroxy-6-naphthoate; Shikonin; 2-Polyprenyl-6-hydroxyphenol; 2-Polyprenyl-6-methoxyphenol; 3,4-Dihydroxy-5-polyprenylbenzoate; 3-Methoxy-4-hydroxy-5-polyprenylbenzoate; 2-Polyprenyl-3-methyl-6-methoxy-1,4-benzoquinone; 2-Polyprenyl-3-methyl-5-hydroxy-6-methoxy-1,4-benzoquinone; 2-Methyl-6-solanyl-1,4-benzoquinol; Geranyl-hydroxybenzoate; 3''-Hydroxy-geranylhydroquinone; Deoxyshikonin; Dihydroechinofuran; Dihydroshikonofuran; Demethylmenaquinol; 2-Methoxy-6-all-trans-polyprenyl-1,4-benzoquinol; 5-Methoxy-2-methyl-3-(all-trans-polyprenyl)benzene-1,4-diol; 2,3-Epoxymenaquinone; 6-Geranylgeranyl-2-methylbenzene-1,4-diol; 6-Geranylgeranyl-2,3-dimethylbenzene-1,4-diol; 3-[(1-Carboxyvinyl)oxy]benzoate; 6-Amino-6-deoxyfutalosine; Demethylphylloquinol; 3-Demethylubiquinol; 2-Carboxy-1,4-naphthoquinone

Modules complete in this genome:
- Menaquinone biosynthesis, chorismate (+ polyprenyl-PP) => menaquinol (M00116)
- Ubiquinone biosynthesis, prokaryotes, chorismate (+ polyprenyl-PP) => ubiquinol (M00117)
- Ubiquinone biosynthesis, O2-independent, prokaryotes, chorismate (+ polyprenyl-PP) => ubiquinol (M00989)

Related pathways:
- Oxidative phosphorylation; Phenylalanine, tyrosine and tryptophan biosynthesis; Terpenoid backbone biosynthesis
